Biosynthesis of secondary metabolites - Tenacibaculum retecalamus (part 1 of 2)
KEGG pathway trt01110
Organism: Tenacibaculum retecalamus (Prokaryotes > Bacteria > Bacteroidota > Tenacibaculum)
Projected from a reference pathway through KEGG orthologs, so not all of it need apply to this organism.
Only part of this genome's gene assignments is listed here.
Class: Pathway map

## Valine/isoleucine biosynthesis, pyruvate => valine / 2-oxobutanoate => isoleucine (module M00019, complete in this genome)
Step 1: Pyruvate <=> (S)-2-Acetolactate. (S)-2-Acetolactate + CO2 <=> 2 Pyruvate (R00226, EC 2.2.1.6). Catalysed by acetolactate synthase I/II/III large subunit: ilvB (PG912_05660); acetolactate synthase I/III small subunit: ilvN (PG912_05665).
Step 2: (S)-2-Acetolactate <=> 3-Hydroxy-3-methyl-2-oxobutanoic acid (R05071, EC 1.1.1.86). Catalysed by ketol-acid reductoisomerase: ilvC (PG912_05670).
Step 3: 3-Hydroxy-3-methyl-2-oxobutanoic acid <=> (R)-2,3-Dihydroxy-3-methylbutanoate. (R)-2,3-Dihydroxy-3-methylbutanoate + NADP+ <=> 3-Hydroxy-3-methyl-2-oxobutanoic acid + NADPH + H+ (R04440, EC 1.1.1.86). Catalysed by ketol-acid reductoisomerase: ilvC.
  Alternative to steps 2-3: (S)-2-Acetolactate => (R)-2,3-Dihydroxy-3-methylbutanoate. (R)-2,3-Dihydroxy-3-methylbutanoate + NADP+ <=> (S)-2-Acetolactate + NADPH + H+ (R04439, EC 1.1.1.86). Catalysed by ketol-acid reductoisomerase: ilvC.
Step 4: (R)-2,3-Dihydroxy-3-methylbutanoate <=> 3-Methyl-2-oxobutanoic acid. (R)-2,3-Dihydroxy-3-methylbutanoate <=> 3-Methyl-2-oxobutanoic acid + H2O (R04441, EC 4.2.1.9). Catalysed by dihydroxy-acid dehydratase: ilvD (PG912_05655).
Step 5: 3-Methyl-2-oxobutanoic acid <=> L-Valine. L-Valine + 2-Oxoglutarate <=> 3-Methyl-2-oxobutanoic acid + L-Glutamate (R01214, EC 2.6.1.42). Catalysed by branched-chain amino acid aminotransferase: PG912_02795, PG912_04450, PG912_05650.
Step 6: New starting compound: 2-Oxobutanoate <=> (S)-2-Aceto-2-hydroxybutanoate. Pyruvate + 2-Oxobutanoate <=> (S)-2-Aceto-2-hydroxybutanoate + CO2 (R08648, EC 2.2.1.6). Catalysed by acetolactate synthase I/II/III large subunit: ilvB; acetolactate synthase I/III small subunit: ilvN.
Step 7: (S)-2-Aceto-2-hydroxybutanoate <=> (R)-3-Hydroxy-3-methyl-2-oxopentanoate (R05069, EC 1.1.1.86). Catalysed by ketol-acid reductoisomerase: ilvC.
Step 8: (R)-3-Hydroxy-3-methyl-2-oxopentanoate <=> (R)-2,3-Dihydroxy-3-methylpentanoate. (R)-2,3-Dihydroxy-3-methylpentanoate + NADP+ <=> (R)-3-Hydroxy-3-methyl-2-oxopentanoate + NADPH + H+ (R05068, EC 1.1.1.86). Catalysed by ketol-acid reductoisomerase: ilvC.
Step 9: (R)-2,3-Dihydroxy-3-methylpentanoate <=> (S)-3-Methyl-2-oxopentanoic acid. (R)-2,3-Dihydroxy-3-methylpentanoate <=> (S)-3-Methyl-2-oxopentanoic acid + H2O (R05070, EC 4.2.1.9). Catalysed by dihydroxy-acid dehydratase: ilvD.
Step 10: (S)-3-Methyl-2-oxopentanoic acid <=> L-Isoleucine. L-Isoleucine + 2-Oxoglutarate <=> (S)-3-Methyl-2-oxopentanoic acid + L-Glutamate (R02199, EC 2.6.1.42). Catalysed by branched-chain amino acid aminotransferase: PG912_02795, PG912_04450, PG912_05650.

## Histidine biosynthesis, PRPP => histidine (module M00026, complete in this genome)
Step 1: 5-Phospho-alpha-D-ribose 1-diphosphate <=> 1-(5-Phospho-D-ribosyl)-ATP. 1-(5-Phospho-D-ribosyl)-ATP + Diphosphate <=> ATP + 5-Phospho-alpha-D-ribose 1-diphosphate (R01071, EC 2.4.2.17). Catalysed by ATP phosphoribosyltransferase: hisG (PG912_07985).
Step 2: 1-(5-Phospho-D-ribosyl)-ATP <=> Phosphoribosyl-AMP. 1-(5-Phospho-D-ribosyl)-ATP + H2O <=> Phosphoribosyl-AMP + Diphosphate (R04035, EC 3.6.1.31). Catalysed by phosphoribosyl-AMP cyclohydrolase / phosphoribosyl-ATP pyrophosphohydrolase: hisIE (PG912_07950).
Step 3: Phosphoribosyl-AMP <=> 5-(5-Phospho-D-ribosylaminoformimino)-1-(5-phosphoribosyl)-imidazole-4-carboxamide. Phosphoribosyl-AMP + H2O <=> 5-(5-Phospho-D-ribosylaminoformimino)-1-(5-phosphoribosyl)-imidazole-4-carboxamide (R04037, EC 3.5.4.19). Catalysed by phosphoribosyl-AMP cyclohydrolase / phosphoribosyl-ATP pyrophosphohydrolase: hisIE.
Step 4: 5-(5-Phospho-D-ribosylaminoformimino)-1-(5-phosphoribosyl)-imidazole-4-carboxamide <=> N-(5'-Phospho-D-1'-ribulosylformimino)-5-amino-1-(5''-phospho-D-ribosyl)-4-imidazolecarboxamide (R04640, EC 5.3.1.16). Catalysed by phosphoribosylformimino-5-aminoimidazole carboxamide ribotide isomerase: hisA (PG912_07960).
Step 5: N-(5'-Phospho-D-1'-ribulosylformimino)-5-amino-1-(5''-phospho-D-ribosyl)-4-imidazolecarboxamide <=> D-erythro-1-(Imidazol-4-yl)glycerol 3-phosphate. N-(5'-Phospho-D-1'-ribulosylformimino)-5-amino-1-(5''-phospho-D-ribosyl)-4-imidazolecarboxamide + L-Glutamine <=> D-erythro-1-(Imidazol-4-yl)glycerol 3-phosphate + 1-(5'-Phosphoribosyl)-5-amino-4-imidazolecarboxamide + L-Glutamate (R04558, EC 4.3.2.10). Catalysed by imidazole glycerol-phosphate synthase subunit HisF: hisF (PG912_07955); imidazole glycerol-phosphate synthase subunit HisH: hisH (PG912_07965).
Step 6: D-erythro-1-(Imidazol-4-yl)glycerol 3-phosphate <=> 3-(Imidazol-4-yl)-2-oxopropyl phosphate. D-erythro-1-(Imidazol-4-yl)glycerol 3-phosphate <=> 3-(Imidazol-4-yl)-2-oxopropyl phosphate + H2O (R03457, EC 4.2.1.19). Catalysed by imidazoleglycerol-phosphate dehydratase / histidinol-phosphatase: hisB (PG912_07970).
Step 7: 3-(Imidazol-4-yl)-2-oxopropyl phosphate <=> L-Histidinol phosphate. L-Histidinol phosphate + 2-Oxoglutarate <=> 3-(Imidazol-4-yl)-2-oxopropyl phosphate + L-Glutamate (R03243, EC 2.6.1.9). Catalysed by histidinol-phosphate aminotransferase: hisC (PG912_07975).
Step 8: L-Histidinol phosphate <=> L-Histidinol. L-Histidinol phosphate + H2O <=> L-Histidinol + Orthophosphate (R03013, EC 3.1.3.15). Catalysed by imidazoleglycerol-phosphate dehydratase / histidinol-phosphatase: hisB.
Step 9: L-Histidinol <=> L-Histidinal. L-Histidinol + NAD+ <=> L-Histidinal + NADH + H+ (R03012, EC 1.1.1.23). Catalysed by histidinol dehydrogenase: hisD (PG912_07980).
Step 10: L-Histidinal <=> L-Histidine. L-Histidinal + H2O + NAD+ <=> L-Histidine + NADH + H+ (R01163, EC 1.1.1.23). Catalysed by histidinol dehydrogenase: hisD.

## Lysine biosynthesis, DAP aminotransferase pathway, aspartate => lysine (module M00527, complete in this genome)
Step 1: L-Aspartate <=> 4-Phospho-L-aspartate. ATP + L-Aspartate <=> ADP + 4-Phospho-L-aspartate (R00480, EC 2.7.2.4). Catalysed by aspartate kinase: PG912_00755; bifunctional aspartokinase / homoserine dehydrogenase 1: thrA (PG912_05465), thrA (PG912_06180).
Step 2: 4-Phospho-L-aspartate <=> L-Aspartate 4-semialdehyde. L-Aspartate 4-semialdehyde + Orthophosphate + NADP+ <=> 4-Phospho-L-aspartate + NADPH + H+ (R02291, EC 1.2.1.11). Catalysed by aspartate-semialdehyde dehydrogenase: PG912_13190.
Step 3: L-Aspartate 4-semialdehyde <=> (2S,4S)-4-Hydroxy-2,3,4,5-tetrahydrodipicolinate. L-Aspartate 4-semialdehyde + Pyruvate <=> (2S,4S)-4-Hydroxy-2,3,4,5-tetrahydrodipicolinate + H2O (R10147, EC 4.3.3.7). Catalysed by 4-hydroxy-tetrahydrodipicolinate synthase: dapA (PG912_09090).
Step 4: (2S,4S)-4-Hydroxy-2,3,4,5-tetrahydrodipicolinate <=> 2,3,4,5-Tetrahydrodipicolinate. 2,3,4,5-Tetrahydrodipicolinate + NAD+ + H2O <=> (2S,4S)-4-Hydroxy-2,3,4,5-tetrahydrodipicolinate + NADH + H+ (R04198, EC 1.17.1.8). Catalysed by 4-hydroxy-tetrahydrodipicolinate reductase: dapB (PG912_04605). Alternatively: 2,3,4,5-Tetrahydrodipicolinate + NADP+ + H2O <=> (2S,4S)-4-Hydroxy-2,3,4,5-tetrahydrodipicolinate + NADPH + H+ (R04199, EC 1.17.1.8). Catalysed by 4-hydroxy-tetrahydrodipicolinate reductase: dapB.
Step 5: 2,3,4,5-Tetrahydrodipicolinate <=> LL-2,6-Diaminoheptanedioate. LL-2,6-Diaminoheptanedioate + 2-Oxoglutarate <=> 2,3,4,5-Tetrahydrodipicolinate + L-Glutamate + H2O (R07613, EC 2.6.1.83). Catalysed by LL-diaminopimelate aminotransferase: PG912_02720.
Step 6: LL-2,6-Diaminoheptanedioate <=> meso-2,6-Diaminoheptanedioate (R02735, EC 5.1.1.7). Catalysed by diaminopimelate epimerase: dapF (PG912_09140).
Step 7: meso-2,6-Diaminoheptanedioate <=> L-Lysine. meso-2,6-Diaminoheptanedioate <=> L-Lysine + CO2 (R00451, EC 4.1.1.20). Catalysed by diaminopimelate decarboxylase: lysA (PG912_05750).

## Threonine biosynthesis, aspartate => homoserine => threonine (module M00018, complete in this genome)
Step 1: L-Aspartate <=> 4-Phospho-L-aspartate. Reaction R00480 (PG912_00755, thrA), as in step 1 of module M00527.
Step 2: 4-Phospho-L-aspartate <=> L-Aspartate 4-semialdehyde. Reaction R02291 (PG912_13190), as in step 2 of module M00527.
Step 3: L-Aspartate 4-semialdehyde <=> L-Homoserine. L-Homoserine + NAD+ <=> L-Aspartate 4-semialdehyde + NADH + H+ (R01773, EC 1.1.1.3). Catalysed by bifunctional aspartokinase / homoserine dehydrogenase 1: thrA. Alternatively: L-Homoserine + NADP+ <=> L-Aspartate 4-semialdehyde + NADPH + H+ (R01775, EC 1.1.1.3). Catalysed by bifunctional aspartokinase / homoserine dehydrogenase 1: thrA.
Step 4: L-Homoserine <=> O-Phospho-L-homoserine. ATP + L-Homoserine <=> ADP + O-Phospho-L-homoserine (R01771, EC 2.7.1.39). Catalysed by homoserine kinase: PG912_06175.
Step 5: O-Phospho-L-homoserine <=> L-Threonine. O-Phospho-L-homoserine + H2O <=> L-Threonine + Orthophosphate (R01466, EC 4.2.3.1). Catalysed by threonine synthase: thrC (PG912_06170).

## Lycopene biosynthesis, geranylgeranyl-PP => lycopene (module M00097, complete in this genome)
Step 1: Geranylgeranyl diphosphate <=> Prephytoene diphosphate. 2 Geranylgeranyl diphosphate <=> Diphosphate + Prephytoene diphosphate (R02065, EC 2.5.1.32). Catalysed by 15-cis-phytoene synthase: PG912_02120.
Step 2: Prephytoene diphosphate <=> 15-cis-Phytoene. Prephytoene diphosphate <=> Diphosphate + 15-cis-Phytoene (R04218, EC 2.5.1.32). Catalysed by 15-cis-phytoene synthase: PG912_02120.
Step 3: 15-cis-Phytoene <=> 15,9'-dicis-Phytofluene. Reaction R09653.
Step 4: 15,9'-dicis-Phytofluene <=> 9,15,9'-tricis-zeta-Carotene. Reaction R09654.
Step 5: 9,15,9'-tricis-zeta-Carotene <=> 9,9'-dicis-zeta-Carotene. Reaction R09655.
Step 6: 9,9'-dicis-zeta-Carotene <=> 7,9,9'-tricis-Neurosporene. Reaction R09656.
Step 7: 7,9,9'-tricis-Neurosporene <=> 7,9,7',9'-tetracis-Lycopene. Reaction R09658.
Step 8: 7,9,7',9'-tetracis-Lycopene <=> Lycopene. Reaction R07512.
Step 9: From the product of step 2: 15-cis-Phytoene <=> all-trans-Phytofluene. 15-cis-Phytoene + Acceptor <=> all-trans-Phytofluene + Reduced acceptor (R09692, EC 1.3.99.28, 1.3.99.29, 1.3.99.31). Catalysed by phytoene desaturase: crtI (PG912_02115).
Step 10: all-trans-Phytofluene <=> all-trans-zeta-Carotene. all-trans-Phytofluene + Acceptor <=> all-trans-zeta-Carotene + Reduced acceptor (R04787, EC 1.3.99.28, 1.3.99.29, 1.3.99.31). Catalysed by phytoene desaturase: crtI.
Step 11: all-trans-zeta-Carotene <=> all-trans-Neurosporene. all-trans-zeta-Carotene + Reduced acceptor + Oxygen <=> all-trans-Neurosporene + 2 H2O + Acceptor (R04798, EC 1.3.99.26, 1.3.99.28, 1.3.99.31). Catalysed by phytoene desaturase: crtI.
Step 12: all-trans-Neurosporene <=> Lycopene. all-trans-Neurosporene + Reduced acceptor + Oxygen <=> Lycopene + Acceptor + 2 H2O (R04800, EC 1.3.99.26, 1.3.99.31). Catalysed by phytoene desaturase: crtI.

## dTDP-L-Rha biosynthesis, Glc-1P => dTDP-L-Rha (module M00793, complete in this genome)
Step 1: D-Glucose 1-phosphate <=> dTDP-glucose. dTTP + D-Glucose 1-phosphate <=> Diphosphate + dTDP-glucose (R02328, EC 2.7.7.24). Catalysed by glucose-1-phosphate thymidylyltransferase: PG912_00160, rfbA (PG912_10815).
Step 2: dTDP-glucose <=> dTDP-4-oxo-6-deoxy-D-glucose. dTDP-glucose <=> dTDP-4-oxo-6-deoxy-D-glucose + H2O (R06513, EC 4.2.1.46). Catalysed by dTDP-glucose 4,6-dehydratase: rfbB (PG912_10800).
Step 3: dTDP-4-oxo-6-deoxy-D-glucose <=> dTDP-4-dehydro-beta-L-rhamnose (R06514, EC 5.1.3.13). Catalysed by dTDP-4-dehydrorhamnose 3,5-epimerase: rfbC (PG912_10810).
Step 4: dTDP-4-dehydro-beta-L-rhamnose <=> dTDP-L-rhamnose. dTDP-L-rhamnose + NADP+ <=> dTDP-4-dehydro-beta-L-rhamnose + NADPH + H+ (R02777, EC 1.1.1.133). Catalysed by dTDP-4-dehydrorhamnose reductase: rfbD (PG912_10805).

## C10-C20 isoprenoid biosynthesis, bacteria (module M00364, complete in this genome)
Step 1: Dimethylallyl diphosphate + Isopentenyl diphosphate <=> Geranyl diphosphate. Dimethylallyl diphosphate + Isopentenyl diphosphate <=> Diphosphate + Geranyl diphosphate (R01658, EC 2.5.1.1). Catalysed by geranylgeranyl diphosphate synthase, type II: PG912_01820.
Step 2: Geranyl diphosphate + Isopentenyl diphosphate <=> trans,trans-Farnesyl diphosphate. Geranyl diphosphate + Isopentenyl diphosphate <=> Diphosphate + trans,trans-Farnesyl diphosphate (R02003, EC 2.5.1.10). Catalysed by geranylgeranyl diphosphate synthase, type II: PG912_01820.
Step 3: trans,trans-Farnesyl diphosphate + Isopentenyl diphosphate <=> Geranylgeranyl diphosphate. trans,trans-Farnesyl diphosphate + Isopentenyl diphosphate <=> Diphosphate + Geranylgeranyl diphosphate (R02061, EC 2.5.1.29). Catalysed by geranylgeranyl diphosphate synthase, type II: PG912_01820.

## Heme biosynthesis, plants and bacteria, glutamate => heme (module M00121, partly present)
Step 1: L-Glutamate <=> L-Glutamyl-tRNA(Glu). tRNA(Glu) + L-Glutamate + ATP <=> L-Glutamyl-tRNA(Glu) + Diphosphate + AMP (R05578, EC 6.1.1.17). Catalysed by glutamyl-tRNA synthetase: gltX (PG912_00075).
Step 2: L-Glutamyl-tRNA(Glu) <=> (S)-4-Amino-5-oxopentanoate. L-Glutamyl-tRNA(Glu) + NADPH + H+ <=> (S)-4-Amino-5-oxopentanoate + tRNA(Glu) + NADP+ (R04109, EC 1.2.1.70). Catalysed by glutamyl-tRNA reductase: hemA (PG912_08470).
Step 3: (S)-4-Amino-5-oxopentanoate <=> 5-Aminolevulinate. 5-Aminolevulinate <=> (S)-4-Amino-5-oxopentanoate (R02272, EC 5.4.3.8). Catalysed by glutamate-1-semialdehyde 2,1-aminomutase: hemL (PG912_08455).
Step 4: 5-Aminolevulinate <=> Porphobilinogen. 2 5-Aminolevulinate <=> Porphobilinogen + 2 H2O (R00036, EC 4.2.1.24). Catalysed by porphobilinogen synthase: hemB (PG912_08460).
Step 5: Porphobilinogen <=> Hydroxymethylbilane. 4 Porphobilinogen + H2O <=> Hydroxymethylbilane + 4 Ammonia (R00084, EC 2.5.1.61). Catalysed by hydroxymethylbilane synthase: hemC (PG912_08465).
Step 6: Hydroxymethylbilane <=> Uroporphyrinogen III. Hydroxymethylbilane <=> Uroporphyrinogen III + H2O (R03165, EC 4.2.1.75). Catalysed by uroporphyrinogen-III synthase: PG912_12475.
Step 7: Uroporphyrinogen III <=> Coproporphyrinogen III. Uroporphyrinogen III <=> Coproporphyrinogen III + 4 CO2 (R03197, EC 4.1.1.37). Catalysed by uroporphyrinogen decarboxylase: hemE (PG912_08445).
Step 8: Coproporphyrinogen III <=> Protoporphyrinogen IX. Coproporphyrinogen III + Oxygen <=> Protoporphyrinogen IX + 2 CO2 + 2 H2O (R03220, EC 1.3.3.3). Catalysed by coproporphyrinogen III oxidase: hemF (PG912_08430). Alternatively: Coproporphyrinogen III + 2 S-Adenosyl-L-methionine <=> Protoporphyrinogen IX + 2 CO2 + 2 L-Methionine + 2 5'-Deoxyadenosine (R06895, EC 1.3.98.3). Catalysed by oxygen-independent coproporphyrinogen III oxidase: hemN (PG912_10250).
Step 9: Protoporphyrinogen IX => Protoporphyrin. Reaction R03222 or R09489 or R12605.
Step 10: Protoporphyrin <=> Heme. Protoporphyrin + Fe2+ <=> Heme + 2 H+ (R00310, EC 4.98.1.1). Catalysed by protoporphyrin/coproporphyrin ferrochelatase: hemH (PG912_08485).

## Menaquinone biosynthesis, chorismate (+ polyprenyl-PP) => menaquinol (module M00116, partly present)
Step 1: Chorismate <=> Isochorismate (R01717, EC 5.4.4.2). Catalysed by isochorismate synthase: PG912_09795.
Step 2: Isochorismate <=> 2-Succinyl-5-enolpyruvyl-6-hydroxy-3-cyclohexene-1-carboxylate. Isochorismate + 2-Oxoglutarate <=> 2-Succinyl-5-enolpyruvyl-6-hydroxy-3-cyclohexene-1-carboxylate + CO2 (R08165, EC 2.2.1.9). Catalysed by 2-succinyl-5-enolpyruvyl-6-hydroxy-3-cyclohexene-1-carboxylate synthase: menD (PG912_10005).
Step 3: 2-Succinyl-5-enolpyruvyl-6-hydroxy-3-cyclohexene-1-carboxylate <=> (1R,6R)-6-Hydroxy-2-succinylcyclohexa-2,4-diene-1-carboxylate. Reaction R08166.
Step 4: (1R,6R)-6-Hydroxy-2-succinylcyclohexa-2,4-diene-1-carboxylate <=> 2-Succinylbenzoate. Reaction R04031.
Step 5: 2-Succinylbenzoate <=> 2-Succinylbenzoyl-CoA. ATP + 2-Succinylbenzoate + CoA <=> AMP + Diphosphate + 2-Succinylbenzoyl-CoA (R04030, EC 6.2.1.26). Catalysed by o-succinylbenzoate---CoA ligase: PG912_09420.
Step 6: 2-Succinylbenzoyl-CoA <=> 1,4-Dihydroxy-2-naphthoyl-CoA. 2-Succinylbenzoyl-CoA <=> 1,4-Dihydroxy-2-naphthoyl-CoA + H2O (R07263, EC 4.1.3.36). Catalysed by naphthoate synthase: PG912_09990.
Step 7: 1,4-Dihydroxy-2-naphthoyl-CoA <=> 1,4-Dihydroxy-2-naphthoate. 1,4-Dihydroxy-2-naphthoyl-CoA + H2O <=> 1,4-Dihydroxy-2-naphthoate + CoA (R07262, EC 3.1.2.28). Catalysed by 1,4-dihydroxy-2-naphthoyl-CoA hydrolase: PG912_09785.
Step 8: 1,4-Dihydroxy-2-naphthoate + all-trans-Polyprenyl diphosphate <=> Demethylmenaquinol. all-trans-Polyprenyl diphosphate + 1,4-Dihydroxy-2-naphthoate <=> Demethylmenaquinol + Diphosphate + CO2 (R10757, EC 2.5.1.74). Catalysed by 1,4-dihydroxy-2-naphthoate polyprenyltransferase: menA (PG912_09440).
Step 9: Demethylmenaquinol <=> Menaquinol. Demethylmenaquinol + S-Adenosyl-L-methionine <=> Menaquinol + S-Adenosyl-L-homocysteine (R09736, EC 2.1.1.163). Catalysed by demethylmenaquinone methyltransferase / 2-methoxy-6-polyprenyl-1,4-benzoquinol methylase: ubiE (PG912_11445).

## Siroheme biosynthesis, glutamyl-tRNA => siroheme (module M00846, partly present)
Step 1: L-Glutamyl-tRNA(Glu) <=> (S)-4-Amino-5-oxopentanoate. Reaction R04109 (hemA), as in step 2 of module M00121.
Step 2: (S)-4-Amino-5-oxopentanoate <=> 5-Aminolevulinate. Reaction R02272 (hemL), as in step 3 of module M00121.
Step 3: 5-Aminolevulinate <=> Porphobilinogen. Reaction R00036 (hemB), as in step 4 of module M00121.
Step 4: Porphobilinogen <=> Hydroxymethylbilane. Reaction R00084 (hemC), as in step 5 of module M00121.
Step 5: Hydroxymethylbilane <=> Uroporphyrinogen III. Reaction R03165 (PG912_12475), as in step 6 of module M00121.
Step 6: Uroporphyrinogen III <=> Precorrin 2. 2 S-Adenosyl-L-methionine + Uroporphyrinogen III <=> 2 S-Adenosyl-L-homocysteine + Precorrin 2 (R03194, EC 2.1.1.107). Catalysed by uroporphyrin-III C-methyltransferase: cobA (PG912_05510).
Step 7: Precorrin 2 <=> Sirohydrochlorin. Precorrin 2 + NAD+ <=> Sirohydrochlorin + NADH + H+ (R03947, EC 1.3.1.76). Catalysed by precorrin-2 dehydrogenase: PG912_05520.
Step 8: Sirohydrochlorin <=> Siroheme. Reaction R02864.

## Tryptophan biosynthesis, chorismate => tryptophan (module M00023, partly present)
Step 1: Chorismate <=> Anthranilate. Chorismate + Ammonia <=> Anthranilate + Pyruvate + H2O (R00985, EC 4.1.3.27). Catalysed by anthranilate synthase component I: PG912_03265; anthranilate synthase component II: PG912_03260. Alternatively: Chorismate + L-Glutamine <=> Anthranilate + Pyruvate + L-Glutamate (R00986, EC 4.1.3.27). Catalysed by anthranilate synthase component I: PG912_03265; anthranilate synthase component II: PG912_03260.
Step 2: Anthranilate <=> N-(5-Phospho-D-ribosyl)anthranilate. N-(5-Phospho-D-ribosyl)anthranilate + Diphosphate <=> Anthranilate + 5-Phospho-alpha-D-ribose 1-diphosphate (R01073, EC 2.4.2.18). Catalysed by anthranilate phosphoribosyltransferase: trpD (PG912_03255).
Step 3: N-(5-Phospho-D-ribosyl)anthranilate <=> 1-(2-Carboxyphenylamino)-1-deoxy-D-ribulose 5-phosphate (R03509, EC 5.3.1.24). Catalysed by phosphoribosylanthranilate isomerase: PG912_03245.
Step 4: 1-(2-Carboxyphenylamino)-1-deoxy-D-ribulose 5-phosphate <=> Indoleglycerol phosphate. 1-(2-Carboxyphenylamino)-1-deoxy-D-ribulose 5-phosphate <=> Indoleglycerol phosphate + CO2 + H2O (R03508, EC 4.1.1.48). Catalysed by indole-3-glycerol phosphate synthase: trpC (PG912_03250).
Step 5: Indoleglycerol phosphate <=> L-Tryptophan. L-Serine + Indoleglycerol phosphate <=> L-Tryptophan + D-Glyceraldehyde 3-phosphate + H2O (R02722, EC 4.2.1.20). Catalysed by tryptophan synthase alpha chain: trpA (PG912_03235).

## Riboflavin biosynthesis, plants and bacteria, GTP => riboflavin/FMN/FAD (module M00125, partly present)
Step 1: GTP <=> 2,5-Diamino-6-(5-phospho-D-ribosylamino)pyrimidin-4(3H)-one. GTP + 4 H2O <=> Formate + 2,5-Diamino-6-(5-phospho-D-ribosylamino)pyrimidin-4(3H)-one + 2 Orthophosphate (R00425, EC 3.5.4.25). Catalysed by 3,4-dihydroxy 2-butanone 4-phosphate synthase / GTP cyclohydrolase II: ribB (PG912_09250).
Step 2: 2,5-Diamino-6-(5-phospho-D-ribosylamino)pyrimidin-4(3H)-one <=> 5-Amino-6-(5'-phosphoribosylamino)uracil. Reaction R03459.
Step 3: 5-Amino-6-(5'-phosphoribosylamino)uracil <=> 5-Amino-6-(5'-phospho-D-ribitylamino)uracil. Reaction R03458.
Step 4: 5-Amino-6-(5'-phospho-D-ribitylamino)uracil <=> 5-Amino-6-(1-D-ribitylamino)uracil. Reaction R07280.
Step 5: New starting compound: D-Ribulose 5-phosphate <=> L-3,4-Dihydroxybutan-2-one 4-phosphate. D-Ribulose 5-phosphate <=> L-3,4-Dihydroxybutan-2-one 4-phosphate + Formate (R07281, EC 4.1.99.12). Catalysed by 3,4-dihydroxy 2-butanone 4-phosphate synthase / GTP cyclohydrolase II: ribB.
Step 6: 5-Amino-6-(1-D-ribitylamino)uracil + L-3,4-Dihydroxybutan-2-one 4-phosphate <=> 6,7-Dimethyl-8-(D-ribityl)lumazine. 5-Amino-6-(1-D-ribitylamino)uracil + L-3,4-Dihydroxybutan-2-one 4-phosphate <=> 6,7-Dimethyl-8-(D-ribityl)lumazine + 2 H2O + Orthophosphate (R04457, EC 2.5.1.78). Catalysed by 6,7-dimethyl-8-ribityllumazine synthase: ribH (PG912_04095).
Step 7: 6,7-Dimethyl-8-(D-ribityl)lumazine <=> Riboflavin. 2 6,7-Dimethyl-8-(D-ribityl)lumazine <=> Riboflavin + 5-Amino-6-(1-D-ribitylamino)uracil (R00066, EC 2.5.1.9). Catalysed by riboflavin synthase: PG912_01810.
Step 8: Riboflavin <=> FMN. ATP + Riboflavin <=> ADP + FMN (R00549, EC 2.7.1.26). Catalysed by riboflavin kinase / FMN adenylyltransferase: PG912_00635.
Step 9: FMN <=> FAD. ATP + FMN <=> Diphosphate + FAD (R00161, EC 2.7.7.2). Catalysed by riboflavin kinase / FMN adenylyltransferase: PG912_00635.

## Glyoxylate cycle (module M00012, partly present)
Step 1: Acetyl-CoA + Oxaloacetate <=> Citrate. Reaction R00351.
Step 2: Citrate <=> cis-Aconitate. Citrate <=> cis-Aconitate + H2O (R01325, EC 4.2.1.3). Catalysed by aconitate hydratase: PG912_07510; aconitate hydratase 2 / 2-methylisocitrate dehydratase: PG912_07515.
Step 3: cis-Aconitate <=> Isocitrate. Isocitrate <=> cis-Aconitate + H2O (R01900, EC 4.2.1.3). Catalysed by aconitate hydratase: PG912_07510; aconitate hydratase 2 / 2-methylisocitrate dehydratase: PG912_07515.
Step 4: Isocitrate <=> Glyoxylate. Isocitrate <=> Succinate + Glyoxylate (R00479, EC 4.1.3.1). Catalysed by isocitrate/methylisocitrate lyase: PG912_09375.
Step 5: Acetyl-CoA + Glyoxylate <=> (S)-Malate. (S)-Malate + CoA <=> Acetyl-CoA + H2O + Glyoxylate (R00472, EC 2.3.3.9). Catalysed by malate synthase: aceB (PG912_09380).
Step 6: (S)-Malate <=> Oxaloacetate. (S)-Malate + NAD+ <=> Oxaloacetate + NADH + H+ (R00342, EC 1.1.1.37). Catalysed by malate dehydrogenase: mdh (PG912_03295).

## C5 isoprenoid biosynthesis, mevalonate pathway (module M00095, partly present)
Step 1: Acetyl-CoA <=> Acetoacetyl-CoA. 2 Acetyl-CoA <=> CoA + Acetoacetyl-CoA (R00238, EC 2.3.1.16, 2.3.1.9). Catalysed by acetyl-CoA C-acetyltransferase: PG912_04270; acetyl-CoA acyltransferase: PG912_10525.
Step 2: Acetoacetyl-CoA + Acetyl-CoA <=> (S)-3-Hydroxy-3-methylglutaryl-CoA. Reaction R01978.
Step 3: (S)-3-Hydroxy-3-methylglutaryl-CoA <=> (R)-Mevalonate. Reaction R02082.
Step 4: (R)-Mevalonate <=> (R)-5-Phosphomevalonate. ATP + (R)-Mevalonate <=> ADP + (R)-5-Phosphomevalonate (R02245, EC 2.7.1.36). Catalysed by mevalonate kinase: PG912_11345.
Step 5: (R)-5-Phosphomevalonate <=> (R)-5-Diphosphomevalonate. Reaction R03245.
Step 6: (R)-5-Diphosphomevalonate <=> Isopentenyl diphosphate. ATP + (R)-5-Diphosphomevalonate <=> ADP + Orthophosphate + Isopentenyl diphosphate + CO2 (R01121, EC 4.1.1.33). Catalysed by diphosphomevalonate decarboxylase: PG912_11335.
Step 7: Isopentenyl diphosphate <=> Dimethylallyl diphosphate (R01123, EC 5.3.3.2). Catalysed by isopentenyl-diphosphate Delta-isomerase: idi (PG912_09645).

## Ornithine-ammonia cycle (module M00978, partly present)
Step 1: Ammonia <=> L-Glutamine. ATP + L-Glutamate + Ammonia <=> ADP + Orthophosphate + L-Glutamine (R00253, EC 6.3.1.2). Catalysed by glutamine synthetase: PG912_03455, PG912_03460.
Step 2: L-Glutamine <=> Carbamoyl phosphate. 2 ATP + L-Glutamine + HCO3- + H2O <=> 2 ADP + Orthophosphate + L-Glutamate + Carbamoyl phosphate (R00575, EC 6.3.5.5). Catalysed by carbamoyl-phosphate synthase large subunit: carB (PG912_08275); carbamoyl-phosphate synthase small subunit: carA (PG912_03865).
Step 3: Carbamoyl phosphate <=> L-Citrulline. Reaction R01398.
Step 4: L-Citrulline <=> N-(L-Arginino)succinate. ATP + L-Citrulline + L-Aspartate <=> AMP + Diphosphate + N-(L-Arginino)succinate (R01954, EC 6.3.4.5). Catalysed by argininosuccinate synthase: PG912_05640.
Step 5: N-(L-Arginino)succinate <=> L-Arginine. N-(L-Arginino)succinate <=> Fumarate + L-Arginine (R01086, EC 4.3.2.1). Catalysed by argininosuccinate lyase: argH (PG912_05605).
Step 6: L-Arginine <=> CO2 + Ammonia. Reaction R13308.

## Phenylalanine biosynthesis, chorismate => phenylpyruvate => phenylalanine (module M00024, partly present)
Step 1: Chorismate <=> Prephenate (R01715, EC 5.4.99.5). Catalysed by chorismate mutase: PG912_02710.
Step 2: Prephenate <=> Phenylpyruvate. Prephenate <=> Phenylpyruvate + H2O + CO2 (R01373, EC 4.2.1.51). Catalysed by prephenate dehydratase: PG912_02725.
Step 3: Phenylpyruvate <=> L-Phenylalanine. L-Phenylalanine + 2-Oxoglutarate <=> Phenylpyruvate + L-Glutamate (R00694, EC 2.6.1.1, 2.6.1.9). Catalysed by aspartate aminotransferase: PG912_01310, PG912_07700; histidinol-phosphate aminotransferase: hisC.

## Pantothenate biosynthesis, valine/L-aspartate => pantothenate (module M00119, partly present)
Step 1: L-Valine <=> 3-Methyl-2-oxobutanoic acid. Reaction R01214 (PG912_02795, PG912_04450, PG912_05650), as in step 5 of module M00019.
Step 2: 3-Methyl-2-oxobutanoic acid <=> 2-Dehydropantoate. 5,10-Methylenetetrahydrofolate + 3-Methyl-2-oxobutanoic acid + H2O <=> Tetrahydrofolate + 2-Dehydropantoate (R01226, EC 2.1.2.11). Catalysed by 3-methyl-2-oxobutanoate hydroxymethyltransferase: panB (PG912_01445).
Step 3: 2-Dehydropantoate <=> (R)-Pantoate. Reaction R02472.
Step 4: New starting compound: L-Aspartate <=> beta-Alanine. Reaction R00489.
Step 5: (R)-Pantoate + beta-Alanine <=> Pantothenate. ATP + (R)-Pantoate + beta-Alanine <=> AMP + Diphosphate + Pantothenate (R02473, EC 6.3.2.1). Catalysed by pantoate--beta-alanine ligase: panC (PG912_00925).

## Leucine biosynthesis, 2-oxoisovalerate => 2-oxoisocaproate (module M00432, partly present)
Step 1: 3-Methyl-2-oxobutanoic acid + Acetyl-CoA <=> alpha-Isopropylmalate. alpha-Isopropylmalate + CoA <=> Acetyl-CoA + 3-Methyl-2-oxobutanoic acid + H2O (R01213, EC 2.3.3.13). Catalysed by 2-isopropylmalate synthase: PG912_05575.
Step 2: alpha-Isopropylmalate <=> (2R,3S)-3-Isopropylmalate. alpha-Isopropylmalate <=> 2-Isopropylmaleate + H2O (R03968, EC 4.2.1.33). Catalysed by 3-isopropylmalate/(R)-2-methylmalate dehydratase large subunit: leuC (PG912_05580); 3-isopropylmalate/(R)-2-methylmalate dehydratase small subunit: leuD (PG912_05585). Then: (2R,3S)-3-Isopropylmalate <=> 2-Isopropylmaleate + H2O (R04001, EC 4.2.1.33). Catalysed by 3-isopropylmalate/(R)-2-methylmalate dehydratase large subunit: leuC; 3-isopropylmalate/(R)-2-methylmalate dehydratase small subunit: leuD.
Step 3: (2R,3S)-3-Isopropylmalate => 4-Methyl-2-oxopentanoate. Reaction R04426 then R01652.

## Zeaxanthin biosynthesis, lycopene => beta-carotene => zeaxanthin (module M01045, partly present)
Step 1: Lycopene <=> gamma-Carotene. Reaction R05341.
Step 2: gamma-Carotene <=> beta-Carotene. Reaction R03824.
Step 3: beta-Carotene <=> beta-Cryptoxanthin. beta-Carotene + 2 Reduced ferredoxin + H+ + Oxygen <=> beta-Cryptoxanthin + 2 Oxidized ferredoxin + H2O (R07558, EC 1.14.15.24). Catalysed by beta-carotene 3-hydroxylase: PG912_02130.
Step 4: beta-Cryptoxanthin <=> Zeaxanthin. beta-Cryptoxanthin + 2 Reduced ferredoxin + H+ + Oxygen <=> Zeaxanthin + 2 Oxidized ferredoxin + H2O (R07559, EC 1.14.15.24). Catalysed by beta-carotene 3-hydroxylase: PG912_02130.

## Further reactions
  3-Oxo-OPC8-CoA <=> OPC6-CoA. OPC6-CoA + Acetyl-CoA <=> CoA + 3-Oxo-OPC8-CoA (R07891, EC 2.3.1.16). Catalysed by acetyl-CoA acyltransferase: PG912_10525.
  3-Oxo-OPC6-CoA <=> OPC4-CoA. OPC4-CoA + Acetyl-CoA <=> CoA + 3-Oxo-OPC6-CoA (R07895, EC 2.3.1.16). Catalysed by acetyl-CoA acyltransferase: PG912_10525.
  3-Oxo-OPC4-CoA <=> (+)-7-Isojasmonic acid CoA. (+)-7-Isojasmonic acid CoA + Acetyl-CoA <=> CoA + 3-Oxo-OPC4-CoA (R07899, EC 2.3.1.16). Catalysed by acetyl-CoA acyltransferase: PG912_10525.
  (S)-3-Hydroxy-3-methylglutaryl-CoA <=> (R)-Mevalonate. (R)-Mevalonate + CoA + 2 NAD+ <=> (S)-3-Hydroxy-3-methylglutaryl-CoA + 2 NADH + 2 H+ (R02081, EC 1.1.1.88). Catalysed by hydroxymethylglutaryl-CoA reductase: PG912_11250.
  2-Phosphoglycolate <=> Glycolate. 2-Phosphoglycolate + H2O <=> Glycolate + Orthophosphate (R01334, EC 3.1.3.18). Catalysed by phosphoglycolate phosphatase: PG912_00230.
  Glycine <=> L-Serine. 5,10-Methylenetetrahydrofolate + Glycine + H2O <=> Tetrahydrofolate + L-Serine (R00945, EC 2.1.2.1). Catalysed by glycine hydroxymethyltransferase: PG912_07060.
  Glycine <=> Ammonia. Glycine + Tetrahydrofolate + NAD+ <=> 5,10-Methylenetetrahydrofolate + Ammonia + CO2 + NADH + H+ (R01221, EC 1.4.1.27). Catalysed by dihydrolipoyl dehydrogenase: lpdA (PG912_03100), lpdA (PG912_09305); glycine cleavage system T protein (aminomethyltransferase): gcvT (PG912_07370); glycine cleavage system H protein: gcvH (PG912_12555).
